De Novo Triacylglycerol Biosynthesis TG(8:0/i-24:0/i-15:0) (PW164107)

Organism: Bos taurus
Category: Metabolic
Propagated by homology from PW038759

Description:
A triglyceride (TG, triacylglycerol, TAG, or triacylglyceride) is an ester derived from glycerol and three fatty acids. Triglycerides are the main constituents of body fat in humans and other animals, as well as vegetable fat. They are also present in the blood to enable the bidirectional transference of adipose fat and blood glucose from the liver, and are a major component of human skin oils. (Wikipedia) De novo biosynthesis of triglycerides is also known as the phosphatidic acid pathway, and it is mainly associated with the liver and adipose tissue. All membrane-localized enzymes are coloured dark green in the image. First, dihydroxyacetone phosphate (or glycerone phosphate) from glycolysis is used by the cytosolic enzyme glycerol-3-phosphate dehydrogenase [NAD(+)] to synthesize sn-glycerol 3-phosphate. Second, the mitochondrial outer membrane enzyme glycerol-3-phosphate acyltransferase esterifies an acyl-group to the sn-1 position of sn-glycerol 3-phosphate to form 1-acyl-sn-glycerol 3-phosphate (lysophosphatidic acid or LPA). The next three steps are localized to the endoplasmic reticulum membrane. The enzyme 1-acyl-sn-glycerol-3-phosphate acyltransferase converts LPA into phosphatidic acid (1,2-diacyl-sn-glycerol 3-phosphate) by esterifying an acyl-group to the sn-2 position of the glycerol backbone. Next, magnesium-dependent phosphatidate phosphatase catalyzes the conversion of phosphatidic acid into diacylglycerol. Last, the enzyme diacylglycerol O-acyltransferase synthesizes triacylglycerol from diacylglycerol and a fatty acyl-CoA.

Proteins:
Glycerol-3-phosphate dehydrogenase [NAD(+)], cytoplasmic (GPD1, Q5EA88)

Metabolites:
Coenzyme A; DG(8:0/i-24:0/0:0); Dihydroxyacetone phosphate; Glycerol 3-phosphate; Hydrogen Ion; Isopentadecanoyl-CoA; Isotetracosanoyl-CoA; LysoPA(8:0/0:0); NAD; NADH; Octanoyl-CoA; PA(8:0/i-24:0); Phosphate; TG(8:0/i-24:0/i-15:0); Water

Reactions among these elements:
1. Dihydroxyacetone phosphate + NADH => Glycerol 3-phosphate + NAD; enzyme: Glycerol-3-phosphate dehydrogenase [NAD(+)], cytoplasmic (GPD1)
2. Octanoyl-CoA + Glycerol 3-phosphate => Coenzyme A + LysoPA(8:0/0:0); enzyme: Glycerol-3-phosphate acyltransferase (GNPAT)
3. LysoPA(8:0/0:0) + Isotetracosanoyl-CoA => Coenzyme A + PA(8:0/i-24:0); enzyme: 1-Acyl-sn-glycerol-3-phosphate acyltransferase (AGPAT1)
4. PA(8:0/i-24:0) + Water => DG(8:0/i-24:0/0:0) + Phosphate; enzyme: Phosphatidate phosphatase
5. DG(8:0/i-24:0/0:0) + Isopentadecanoyl-CoA => TG(8:0/i-24:0/i-15:0) + Coenzyme A; enzyme: Diacylglycerol O-acyltransferase